A KEGG organism pathway
Organism: Staphylococcus aureus Bmb9393 (MRSA) (Prokaryotes > Bacteria > Bacilli > Staphylococcus)
Projected from a reference pathway through KEGG orthologs, so not all of it need apply to this organism.

[Reactions]
- 1-Hydroxymethylnaphthalene => 1-Naphthaldehyde. 1-Hydroxymethylnaphthalene + NAD+ <=> 1-Naphthaldehyde + NADH + H+ (R06917, EC 1.1.1.1). Catalysed by acetaldehyde dehydrogenase / alcohol dehydrogenase: adhE (SABB_01693); alcohol dehydrogenase, propanol-preferring: adh (SABB_00656).
- (2-Naphthyl)methanol => 2-Naphthaldehyde. (2-Naphthyl)methanol + NAD+ <=> 2-Naphthaldehyde + NADH + H+ (R06927, EC 1.1.1.1). Catalysed by acetaldehyde dehydrogenase / alcohol dehydrogenase: adhE; alcohol dehydrogenase, propanol-preferring: adh.

Name of this pathway: Naphthalene degradation - Staphylococcus aureus Bmb9393 (MRSA)
KEGG pathway saur00626
Class: Metabolism > Xenobiotics biodegradation and metabolism
